Xenobiotic tolerance in Pseudomonas putida KT2440
Subsystem of prepared_model (Unsaif/metabolic_modelling_advancements), a genome-scale metabolic model of Pseudomonas putida KT2440. It holds 11 reactions and 12 genes.
The model file names no subsystems; reactions are grouped by the subsystem or pathway that their identifiers have in BiGG, VMH, KEGG or MetaCyc, so a group may be only a fragment of its pathway.

- H+ + 2 NADPH + 2 4 6 Trinitrotoluene => 4 Hydroxylamino 2 6 dinitrotoluene + H2O + 2 NADP+ in the cytosol. TNT nitroreductase 4 Hydroxylamino 2 6 dinitrotoluene, encoded by xenA or xenB or PP_2486 or PP_1478 or nemA or PP_2489 or ecd.
- 4 Hydroxylamino 2 6 dinitrotoluene + 2 4 6 trinitrotoluene Meisenheimer dihydride complex => N N bis 3 5 dinitrotolyl amine + H2O + Nitrite in the cytosol. 2 4 6 dinitrotoluene meisenheimer dihydrideTNT derived hydroxylamines condensation, encoded by PP_s0001.
- N N bis 3 5 dinitrotolyl amine [cytosol] + H+ [periplasm] => N N bis 3 5 dinitrotolyl amine [extracellular space] + H+ [cytosol]. N N bis 3 5 dinitrotolyl  amine extrusion pump, encoded by PP_3425 and mexF and oprN.
- H+ + 2 NADH + 2 4 6 Trinitrotoluene => 4 Hydroxylamino 2 6 dinitrotoluene + H2O + 2 NAD+ in the cytosol. TNT nitroreductase 4 Hydroxylamino 2 6 dinitrotoluene, encoded by PP_2486 or nfnB.
- H+ + 2 NADPH + 2 4 6 Trinitrotoluene => 2 Hydroxylamino 4 6 dinitrotoluene + H2O + 2 NADP+ in the cytosol. TNT nitroreductase 2 Hydroxylamino 4 6 dinitrotoluene, encoded by xenA or xenB or PP_2486 or PP_1478 or nemA or PP_2489.
- 2 Hydroxylamino 4 6 dinitrotoluene + 2 4 6 trinitrotoluene Meisenheimer dihydride complex => N 2 methyl 3 5 dinitrophenyl 4 methyl 3 5 dinitroaniline + H2O + Nitrite in the cytosol. 2 4 6 dinitrotoluene meisenheimer dihydrideTNT derived hydroxylamines condensation, encoded by PP_s0001.
- N 2 methyl 3 5 dinitrophenyl 4 methyl 3 5 dinitroaniline [cytosol] + H+ [periplasm] => N 2 methyl 3 5 dinitrophenyl 4 methyl 3 5 dinitroaniline [extracellular space] + H+ [cytosol]. N  2 methyl 3 5 dinitrophenyl  4 methyl 3 5 dinitroaniline extrusion pump, encoded by PP_3425 and mexF and oprN.
- H+ + 2 NADH + 2 4 6 Trinitrotoluene => 2 Hydroxylamino 4 6 dinitrotoluene + H2O + 2 NAD+ in the cytosol. TNT nitroreductase 2 Hydroxylamino 4 6 dinitrotoluene, encoded by PP_2486.
- H+ + NADPH + 2 2 4 6 Trinitrotoluene => NADP+ + 2 2 4 6 Trinitrotoluene Meisenheimer monohydride complex in the cytosol. TNT nitroreductase Meisenheimer monohydride complex forming, encoded by xenB.
- H+ + NADPH + 2 2 4 6 Trinitrotoluene Meisenheimer monohydride complex => NADP+ + 2 2 4 6 trinitrotoluene Meisenheimer dihydride complex in the cytosol. TNT nitroreductase Meisenheimer dihydride complex forming, encoded by xenB.
- H+ [periplasm] + 2 4 6 Trinitrotoluene [cytosol] => H+ [cytosol] + 2 4 6 Trinitrotoluene [extracellular space]. 2 4 6 trinitrotoluene extrusion pump, encoded by PP_3425 and mexF and oprN.

Genes: PP_3425, mexF, oprN, PP_s0001, xenA, xenB, PP_2486, PP_1478, nemA, PP_2489, ecd, nfnB